A KEGG organism pathway
Organism: Chlamydia psittaci RD1 (Prokaryotes > Bacteria > Chlamydiota > Chlamydia)
Projected from a reference pathway through KEGG orthologs, so not all of it need apply to this organism.

Reactions:
  UDP-N-acetyl-alpha-D-glucosamine => UDP-N-acetyl-3-(1-carboxyvinyl)-D-glucosamine. Phosphoenolpyruvate + UDP-N-acetyl-alpha-D-glucosamine <=> UDP-N-acetyl-3-(1-carboxyvinyl)-D-glucosamine + Orthophosphate (R00660, EC 2.5.1.7). Catalysed by UDP-N-acetylglucosamine 1-carboxyvinyltransferase: Cpsi_1841.
  UDP-N-acetyl-3-(1-carboxyvinyl)-D-glucosamine => UDP-N-acetylmuramate. UDP-N-acetylmuramate + NAD+ <=> UDP-N-acetyl-3-(1-carboxyvinyl)-D-glucosamine + NADH + H+ (R03191, EC 1.3.1.98). Catalysed by UDP-N-acetylmuramate dehydrogenase: Cpsi_7601.
  UDP-N-acetylmuramate => UDP-N-acetylmuramoyl-L-alanine. ATP + UDP-N-acetylmuramate + L-Alanine <=> ADP + Orthophosphate + UDP-N-acetylmuramoyl-L-alanine (R03193, EC 6.3.2.8). Catalysed by UDP-N-acetylmuramate--alanine ligase: Cpsi_8441.
  UDP-N-acetylmuramoyl-L-alanine => UDP-N-acetylmuramoyl-L-alanyl-D-glutamate. ATP + UDP-N-acetylmuramoyl-L-alanine + D-Glutamate <=> ADP + Orthophosphate + UDP-N-acetylmuramoyl-L-alanyl-D-glutamate (R02783, EC 6.3.2.9). Catalysed by UDP-N-acetylmuramoylalanine--D-glutamate ligase: Cpsi_8481.
  UDP-N-acetylmuramoyl-L-alanyl-gamma-D-glutamyl-L-lysine + D-Alanyl-D-alanine => UDPMurNAc(oyl-L-Ala-D-gamma-Glu-L-Lys-D-Ala-D-Ala). ATP + UDP-N-acetylmuramoyl-L-alanyl-gamma-D-glutamyl-L-lysine + D-Alanyl-D-alanine <=> ADP + Orthophosphate + UDPMurNAc(oyl-L-Ala-D-gamma-Glu-L-Lys-D-Ala-D-Ala) (R04573, EC 6.3.2.10). Catalysed by UDP-N-acetylmuramoyl-tripeptide--D-alanyl-D-alanine ligase: Cpsi_8501.
  MurAc(oyl-L-Ala-D-gamma-Glu-L-Lys-D-Ala-D-Ala)-diphospho-undecaprenol => Undecaprenyl-diphospho-N-acetylmuramoyl-(N-acetylglucosamine)-L-alanyl-gamma-D-glutamyl-L-lysyl-D-alanyl-D-alanine. MurAc(oyl-L-Ala-D-gamma-Glu-L-Lys-D-Ala-D-Ala)-diphospho-undecaprenol + UDP-N-acetyl-alpha-D-glucosamine <=> Undecaprenyl-diphospho-N-acetylmuramoyl-(N-acetylglucosamine)-L-alanyl-gamma-D-glutamyl-L-lysyl-D-alanyl-D-alanine + UDP (R05662, EC 2.4.1.227). Catalysed by UDP-N-acetylglucosamine--N-acetylmuramyl-(pentapeptide) pyrophosphoryl-undecaprenol N-acetylglucosamine transferase: Cpsi_8451.
  UDP-N-acetylmuramoyl-L-alanyl-D-glutamate => UDP-N-acetylmuramoyl-L-alanyl-gamma-D-glutamyl-meso-2,6-diaminopimelate. ATP + UDP-N-acetylmuramoyl-L-alanyl-D-glutamate + meso-2,6-Diaminoheptanedioate <=> ADP + Orthophosphate + UDP-N-acetylmuramoyl-L-alanyl-gamma-D-glutamyl-meso-2,6-diaminopimelate (R02788, EC 6.3.2.13). Catalysed by UDP-N-acetylmuramoyl-L-alanyl-D-glutamate--2,6-diaminopimelate ligase: murE (Cpsi_3681).
  UDP-N-acetylmuramoyl-L-alanyl-gamma-D-glutamyl-meso-2,6-diaminopimelate + D-Alanyl-D-alanine => UDP-N-acetylmuramoyl-L-alanyl-D-glutamyl-6-carboxy-L-lysyl-D-alanyl-D-alanine. ATP + UDP-N-acetylmuramoyl-L-alanyl-gamma-D-glutamyl-meso-2,6-diaminopimelate + D-Alanyl-D-alanine <=> ADP + Orthophosphate + UDP-N-acetylmuramoyl-L-alanyl-D-glutamyl-6-carboxy-L-lysyl-D-alanyl-D-alanine (R04617, EC 6.3.2.10). Catalysed by UDP-N-acetylmuramoyl-tripeptide--D-alanyl-D-alanine ligase: Cpsi_8501.
  Undecaprenyl-diphospho-N-acetylmuramoyl-L-alanyl-D-glutamyl-meso-2,6-diaminopimeloyl-D-alanyl-D-alanine => Undecaprenyl-diphospho-N-acetylmuramoyl-(N-acetylglucosamine)-L-alanyl-D-glutamyl-meso-2,6-diaminopimeloyl-D-alanyl-D-alanine. Undecaprenyl-diphospho-N-acetylmuramoyl-L-alanyl-D-glutamyl-meso-2,6-diaminopimeloyl-D-alanyl-D-alanine + UDP-N-acetyl-alpha-D-glucosamine <=> Undecaprenyl-diphospho-N-acetylmuramoyl-(N-acetylglucosamine)-L-alanyl-D-glutamyl-meso-2,6-diaminopimeloyl-D-alanyl-D-alanine + UDP (R05032, EC 2.4.1.227). Catalysed by UDP-N-acetylglucosamine--N-acetylmuramyl-(pentapeptide) pyrophosphoryl-undecaprenol N-acetylglucosamine transferase: Cpsi_8451.
  UDP-N-acetyl-3-(1-carboxyvinyl)-D-glucosamine => UDP-N-acetylmuramate. UDP-N-acetylmuramate + NADP+ <=> UDP-N-acetyl-3-(1-carboxyvinyl)-D-glucosamine + NADPH + H+ (R03192, EC 1.3.1.98). Catalysed by UDP-N-acetylmuramate dehydrogenase: Cpsi_7601.
  D-Alanine <=> D-Alanyl-D-alanine. ATP + 2 D-Alanine <=> ADP + Orthophosphate + D-Alanyl-D-alanine (R01150, EC 6.3.2.4). Catalysed by D-alanine-D-alanine ligase: Cpsi_8441.
  trans,trans-Farnesyl diphosphate => di-trans,poly-cis-Undecaprenyl diphosphate. trans,trans-Farnesyl diphosphate + 8 Isopentenyl diphosphate <=> di-trans,poly-cis-Undecaprenyl diphosphate + 8 Diphosphate (R06447, EC 2.5.1.31). Catalysed by undecaprenyl diphosphate synthase: Cpsi_1891.

Other genes on the map:
  Cpsi_3671: probable penicillin-binding protein [K03587; EC 3.4.16.4]
  Cpsi_0791: putative D-alanyl-d-alanine carboxypeptidase [K07258; EC 3.4.16.4]

Name of this pathway: Peptidoglycan biosynthesis - Chlamydia psittaci RD1
KEGG pathway chr00550
Class: Metabolism > Glycan biosynthesis and metabolism
